Cardiolipin Biosynthesis CL(20:3(11Z,14Z,17Z)/18:2(9Z,12Z)/18:0/14:0) (SMP0242706)

Organism: Homo sapiens
Category: Metabolite Pathway / Metabolic

Summary
Cardiolipin (CL) is an important component of the inner mitochondrial membrane where it constitutes about 20% of the total lipid composition. It is essential for the optimal function of numerous enzymes that are involved in mitochondrial energy metabolism (Wikipedia). Cardiolipin biosynthesis occurs mainly in the mitochondria, but there also exists an alternative synthesis route for CDP-diacylglycerol that takes place in the endoplasmic reticulum. This second route may supplement this pathway. All membrane-localized enzymes are coloured dark green in the image. First, dihydroxyacetone phosphate (or glycerone phosphate) from glycolysis is used by the cytosolic enzyme glycerol-3-phosphate dehydrogenase [NAD(+)] to synthesize sn-glycerol 3-phosphate. Second, the mitochondrial outer membrane enzyme glycerol-3-phosphate acyltransferase esterifies an acyl-group to the sn-1 position of sn-glycerol 3-phosphate to form 1-acyl-sn-glycerol 3-phosphate (lysophosphatidic acid or LPA). Third, the enzyme 1-acyl-sn-glycerol-3-phosphate acyltransferase converts LPA into phosphatidic acid (PA or 1,2-diacyl-sn-glycerol 3-phosphate) by esterifying an acyl-group to the sn-2 position of the glycerol backbone. PA is then transferred to the inner mitochondrial membrane to continue cardiolipin synthesis. Fourth, magnesium-dependent phosphatidate cytidylyltransferase catalyzes the conversion of PA into CDP-diacylglycerol. Fifth, CDP-diacylglycerol--glycerol-3-phosphate 3-phosphatidyltransferase synthesizes phosphatidylglycerophosphate (PGP). Sixth, phosphatidylglycerophosphatase and protein-tyrosine phosphatase dephosphorylates PGP to form phosphatidylglycerol (PG). Last, cardiolipin synthase catalyzes the synthesis of cardiolipin by transferring a phosphatidyl group from a second CDP-diacylglycerol to PG. It requires a divalent metal cation cofactor.

Proteins
Glycerol-3-phosphate dehydrogenase [NAD(+)], cytoplasmic (GPD1, P21695); 1-Acyl-sn-glycerol-3-phosphate acyltransferase epsilon (AGPAT5, Q9NUQ2); Phosphatidate cytidylyltransferase 2 (CDS2, O95674); CDP-diacylglycerol--glycerol-3-phosphate 3-phosphatidyltransferase, mitochondrial (PGS1, Q32NB8); Phosphatidylglycerophosphatase and protein-tyrosine phosphatase 1 (PTPMT1, Q8WUK0); Cardiolipin synthase (CRLS1, Q9UJA2); Glycerol-3-phosphate acyltransferase

Genes in the diagram
GPAM

Metabolites
CDP-DG(18:0/14:0); Coenzyme A; Cytidine monophosphate; Cytidine triphosphate; Dihydroxyacetone phosphate; Eicosatrienoyl-CoA; Glycerol 3-phosphate; Hydrogen Ion; Linoleoyl-CoA; NAD; NADH; PG(16:0/16:0); Phosphate; Pyrophosphate; Water

Reactions among these elements
1. Dihydroxyacetone phosphate + NADH => Glycerol 3-phosphate + NAD; enzyme: Glycerol-3-phosphate dehydrogenase [NAD(+)], cytoplasmic (GPD1)

References
PMID 16678169, PMID 21173190, PMID 22409430, PMID 18238778, PMID 16460752, PMID 24549054, PMID 7772607, PMID 14702039, PMID 17974005